One subsystem of filtered-Reactions.tbl (DriesClose/Validation-PaRMMoSaHN), a genome-scale metabolic model of an organism or community that the file does not name: 21 reactions and 8 genes.

1. L-Leucine:2-oxoglutarate aminotransferase, EC 2.6.1.42
   2-Oxoglutarate + L-Leucine ⇌ L-Glutamate + 4MOP  (cytosol)
   Genes: OCPOBL_25670
   KEGG R01090; MetaNetX MNXR96229

2. L-Valine:2-oxoglutarate aminotransferase, EC 2.6.1.42
   2-Oxoglutarate + L-Valine ⇌ L-Glutamate + 3-Methyl-2-oxobutanoate  (cytosol)
   Genes: OCPOBL_25670
   KEGG R01214; MetaNetX MNXR96230

3. L-Isoleucine:2-oxoglutarate aminotransferase, EC 2.6.1.42
   2-Oxoglutarate + L-Isoleucine ⇌ L-Glutamate + 3MOP  (cytosol)
   Genes: OCPOBL_25670
   KEGG R02199; MetaNetX MNXR96228

4. (R)-2,3-Dihydroxy-3-methylbutanoate:NADP+ oxidoreductase (isomerizing), EC 1.1.1.86, 1.1.1.89
   NADP + (2R)-2,3-dihydroxy-3-methylbutanoate ⇌ H+ + NADPH + (2S)-2-hydroxy-2-methyl-3-oxobutanoate  (cytosol)
   Genes: OCPOBL_09750

5. (S)-2-Acetolactate pyruvate-lyase (carboxylating), EC 2.2.1.6, 4.1.3.18
   TPP + (2S)-2-hydroxy-2-methyl-3-oxobutanoate ⇌ Pyruvate + 2-Hydroxyethyl-ThPP  (cytosol)
   Genes: OCPOBL_03995 or OCPOBL_27655

6. pyruvate:pyruvate acetaldehydetransferase (decarboxylating), EC 2.2.1.6, 4.1.3.18
   2 Pyruvate + H+ → CO2 + ALCTT  (cytosol)
   Genes: OCPOBL_03995 or OCPOBL_27655
   KEGG R00006; MetaNetX MNXR106335

7. 2-Acetolactate pyruvate-lyase (carboxylating), EC 2.2.1.6, 4.1.3.18
   ALCTT + TPP ⇌ Pyruvate + 2-Hydroxyethyl-ThPP  (cytosol)
   Genes: OCPOBL_03995 or OCPOBL_27655
   KEGG R03050; MetaNetX MNXR107912

8. pyruvate:thiamin diphosphate acetaldehydetransferase (decarboxylating), EC 2.2.1.6, 4.1.3.18
   Pyruvate + H+ + TPP → CO2 + 2-Hydroxyethyl-ThPP  (cytosol)
   Genes: OCPOBL_03995 or OCPOBL_27655
   KEGG R00014; MetaNetX MNXR102428

9. (S)-2-Aceto-2-hydroxybutanoate pyruvate-lyase (carboxylating), EC 2.2.1.6, 4.1.3.18
   2-Hydroxyethyl-ThPP + 2-Oxobutyrate ⇌ TPP + 2-Aceto-2-hydroxybutanoate  (cytosol)
   Genes: OCPOBL_03995 or OCPOBL_27655

10. (S)-2-Aceto-2-hydroxybutanoate:NADP+ oxidoreductase (isomerizing), EC 1.1.1.86, 1.1.1.89
   2-Aceto-2-hydroxybutanoate ⇌ (R)-3-Hydroxy-3-methyl-2-oxopentanoate  (cytosol)
   Genes: OCPOBL_09750

11. (R)-2,3-Dihydroxy-3-methylpentanoate:NADP+ oxidoreductase (isomerizing), EC 1.1.1.86, 1.1.1.89
   NADP + 2,3-Dihydroxy-3-methylvalerate ⇌ H+ + NADPH + (R)-3-Hydroxy-3-methyl-2-oxopentanoate  (cytosol)
   Genes: OCPOBL_09750

12. ketol-acid reductoisomerase (2-Acetolactate), EC 1.1.1.86, 1.1.1.89
   H+ + NADPH + 2-Aceto-2-hydroxybutanoate ⇌ NADP + 2,3-Dihydroxy-3-methylvalerate  (cytosol)
   Genes: OCPOBL_09750

13. (R)-2,3-Dihydroxy-3-methylpentanoate hydro-lyase, EC 4.2.1.9
   2,3-Dihydroxy-3-methylvalerate → H2O + 3MOP  (cytosol)
   Genes: OCPOBL_03990 or OCPOBL_16680 or OCPOBL_18315 or OCPOBL_24255

14. dihydroxy-acid dehydratase (2,3-dihydroxy-3-methylpentanoate), EC 4.2.1.9
   2,3-Dihydroxy-3-methylvalerate → H2O + (R)-2-Oxo-3-methylpentanoate  (cytosol)
   Genes: OCPOBL_03990 or OCPOBL_16680 or OCPOBL_18315 or OCPOBL_24255

15. pyruvate:2-oxobutanoate acetaldehydetransferase (decarboxylating), EC 2.2.1.6, 4.1.3.18
   Pyruvate + H+ + 2-Oxobutyrate → CO2 + 2-Aceto-2-hydroxybutanoate  (cytosol)
   Genes: OCPOBL_03995 or OCPOBL_27655

16. pyruvate:pyruvate acetaldehydetransferase (decarboxylating), EC 2.2.1.6, 4.1.3.18
   2 Pyruvate + H+ → CO2 + (2S)-2-hydroxy-2-methyl-3-oxobutanoate  (cytosol)
   Genes: OCPOBL_03995 or OCPOBL_27655

17. (S)-2-Acetolactate methylmutase, EC 1.1.1.86, 1.1.1.89
   (2S)-2-hydroxy-2-methyl-3-oxobutanoate ⇌ 2-Oxo-3-hydroxyisovalerate  (cytosol)
   Genes: OCPOBL_09750

18. (R)-2,3-Dihydroxy-3-methylbutanoate:NADP+ oxidoreductase (isomerizing), EC 1.1.1.86, 1.1.1.89
   NADP + 2,3-Dihydroxy-isovalerate ⇌ H+ + NADPH + 2-Oxo-3-hydroxyisovalerate  (cytosol)
   Genes: OCPOBL_09750

19. 2,3-Dihydroxy-3-methylbutanoate:NADP+ oxidoreductase (isomerizing), EC 1.1.1.86, 1.1.1.89
   ALCTT + H+ + NADPH → NADP + 2,3-Dihydroxy-isovalerate  (cytosol)
   Genes: OCPOBL_09750
   KEGG R03051; MetaNetX MNXR107913

20. 2,3-Dihydroxy-3-methylbutanoate hydro-lyase, EC 4.2.1.9
   2,3-Dihydroxy-isovalerate → H2O + 3-Methyl-2-oxobutanoate  (cytosol)
   Genes: OCPOBL_03990 or OCPOBL_16680 or OCPOBL_18315 or OCPOBL_24255
   KEGG R01209; MetaNetX MNXR106867

21. (R)-2,3-Dihydroxy-3-methylbutanoate hydro-lyase, EC 4.2.1.9
   (2R)-2,3-dihydroxy-3-methylbutanoate → H2O + 3-Methyl-2-oxobutanoate  (cytosol)
   Genes: OCPOBL_03990 or OCPOBL_16680 or OCPOBL_18315 or OCPOBL_24255

Subsystem: L-isoleucine biosynthesis III